Phosphatidylethanolamine Biosynthesis PE(20:4(5Z,7E,11Z,14Z)-OH(9)/15:0) (SMP0127416, PW129035)

Organism: Homo sapiens
Category: Metabolic

Description
Phosphatidylethanolamines (PE) are a class of phospholipids that incorporate a phosphoric acid headgroup into a diacylglycerol backbone. They are the second most abundant phospholipid in eukaryotic cell membranes, and contrary to phosphatidylcholine, it is concentrated with phosphatidylserine in the cell membrane's inner leaflet. In Homo sapiens, there exist two phosphatidylethanolamine biosynthesis pathways. In the visualization, all enzymes that are dark green in colour are membrane-localized. The first pathway synthesizes phosphatidylethanolamine from ethanolamine via the Kennedy pathway. First, the cytosol-localized enzyme choline/ethanolamine kinase catalyzes the conversion of choline into phosphocholine. Second, choline-phosphate cytidylyltransferase, localized to the endoplasmic reticulum membrane, catalyzes the conversion of phosphocholine to CDP-choline. Last, choline/ethanolaminephosphotransferase catalyzes phosphatidylcholine biosynthesis from CDP-choline. It requires either magnesium or manganese ions as cofactors. Phosphatidylethanolamine is also synthesized from phosphatidylserine at the mitochondrial inner membrane by phosphatidylserine decarboxylase. Phosphatidylserine, itself, is synthesized using a base-exchange reaction with phosphatidylcholine. This reaction is catalyzed by phosphatidylserine synthase which is located in the endoplasmic reticulum membrane.

Reactions among these elements
1. Ethanolamine + Adenosine triphosphate => O-Phosphoethanolamine + Adenosine diphosphate + Hydrogen Ion; catalysed by Choline/ethanolamine kinase (CHKA)
2. Cytidine triphosphate + O-Phosphoethanolamine => Pyrophosphate + CDP-ethanolamine; catalysed by Ethanolamine-phosphate cytidylyltransferase (PCYT2)

Proteins
Choline/ethanolamine kinase (CHKB, Q9Y259); Ethanolamine-phosphate cytidylyltransferase (PCYT2, Q99447); PhosphatidylSerine SYnthase; Choline/EthanolaminePhosphoTransferase

Genes in the diagram
CHKA, PTDSS1, PISD, CEPT1

Metabolites
Adenosine diphosphate; Adenosine triphosphate; Carbon dioxide; CDP-ethanolamine; Choline; Cytidine monophosphate; Cytidine triphosphate; Ethanolamine; Hydrogen Ion; L-Serine; O-Phosphoethanolamine; Phosphatidylcholine; Pyrophosphate

References
PMID 22791820, PMID 10893425, PMID 19915674, PMID 1618328, PMID 16554811, PMID 15489334, PMID 9083101, PMID 14702039